AGORA2 Streptococcus pneumoniae GA43264: Drug metabolism
Organism: Streptococcus pneumoniae GA43264
5 reactions and 3 genes.

- Chloramphenicol + H+ + NADPH <-> H2O + NADP+ + Nitrosochloramphenicol in the cytosol. Chloramphenicol Microbiota nitroreduction, encoded by 760817.3.608.peg.
- Clonazepam + 3 H+ + 3 NADPH <-> 7-Aminoclonazepam + 2 H2O + 3 NADP+ in the cytosol. Clonazepam Microbiota nitroreduction, encoded by 760817.3.608.peg.
- Gemcitabine + H2O + H+ -> 2,2-Difluorodeoxyuridine + Ammonium in the cytosol. Cytidine Deaminase (Gemcitabine), encoded by 760817.3.826.peg.
- H2O + Lactulose -> D-Fructose + D-Galactose in the extracellular space. B-Galactosidase (Lactulose), Extracellular, encoded by 760817.3.632_8.peg.
- 3 H+ + 3 NADPH + Nitrazepam, Benzalin, Neozepam <-> 7-Amino Nitrozepam + 2 H2O + 3 NADP+ in the cytosol. Nitrazepam Microbiota nitroreduction, encoded by 760817.3.608.peg.